mergedModel (LewisLabUCSD/celegans_reconciliation): Transport Nuclear
Organism: Caenorhabditis elegans
45 reactions.

1. 35cGMP nuclear transport
   3,5-Cyclic GMP [cytosol] <=> 3,5-Cyclic GMP [nucleus]

2. AMMONIA nuclear transport (diffusion)
   ammonia [cytosol] <=> ammonia [nucleus]

3. Red Thioredoxin nuclear transport (diffusion)
   Reduced thioredoxin [cytosol] <=> Reduced thioredoxin [nucleus]

4. Oxidized Thioredoxin nuclear transport (diffusion)
   Oxidized thioredoxin [cytosol] <=> Oxidized thioredoxin [nucleus]

5. peptide (lysine) nuclear transport via diffusion
   Peptidyl-L-lysine [cytosol] <=> Peptidyl-L-lysine [nucleus]

6. phosphatidylinositol 5 transport (diffusion)
   1-phosphatidyl-1D-myo-inositol 5-phosphate [cytosol] <=> 1-phosphatidyl-1D-myo-inositol 5-phosphate [nucleus]

7. phosphatidylinositol nuclear transport (diffusion)
   Phosphatidylinositol [cytosol] <=> Phosphatidylinositol [nucleus]

8. acetyl-CoA transport, nuclear
   Acetyl-CoA [cytosol] <=> Acetyl-CoA [nucleus]

9. Acetylcholin transport, nuclear trhough pores
   Acetylcholine [nucleus] <=> Acetylcholine [cytosol]

10. S-adenosyl-L-homocysteine nuclear transport
   S-Adenosyl-L-homocysteine [cytosol] <=> S-Adenosyl-L-homocysteine [nucleus]

11. S-adenosyl-L-methionine nuclear transport
   S-Adenosyl-L-methionine [cytosol] <=> S-Adenosyl-L-methionine [nucleus]

12. ATP diffusion in nucleus
   ATP [cytosol] <=> ATP [nucleus]

13. Choline transport, nuclear through pores
   Choline [cytosol] <=> Choline [nucleus]

14. CO2 nuclear transport via diffusion
   CO2 [nucleus] <=> CO2 [cytosol]

15. coenzyme A transport, nuclear
   CoA [cytosol] <=> CoA [nucleus]

16. CTP diffusion in nucleus
   CTP [cytosol] <=> CTP [nucleus]

17. dATP diffusion in nucleus
   dATP [cytosol] <=> dATP [nucleus]

18. cytidine  transport in nucleus
   Cytidine [cytosol] <=> Cytidine [nucleus]

19. dCTP diffusion in nucleus
   dCTP [cytosol] <=> dCTP [nucleus]

20. dGTP diffusion in nucleus
   dGTP [cytosol] <=> dGTP [nucleus]

21. dIDP nuclear transport
   dIDP [cytosol] <=> dIDP [nucleus]

22. dITP nuclear transport
   dITP [cytosol] <=> dITP [nucleus]

23. dNAD transport, nuclear trhough pore
   Deamino-NAD+ [cytosol] <=> Deamino-NAD+ [nucleus]

24. dTDP nuclear transport
   dTDP [cytosol] <=> dTDP [nucleus]

25. dTTP diffusion in nucleus
   dTTP [cytosol] <=> dTTP [nucleus]

26. dUDP nuclear transport
   dUDP [cytosol] <=> dUDP [nucleus]

27. dUMP nuclear transport
   dUMP [cytosol] <=> dUMP [nucleus]

28. deoxyuridine  transport in nucleus
   Deoxyuridine [cytosol] <=> Deoxyuridine [nucleus]

29. Formate transport, nuclear
   Formate [cytosol] <=> Formate [nucleus]

30. GMP nuclear transport
   GMP [cytosol] <=> GMP [nucleus]

31. GTP diffusion in nucleus
   GTP [cytosol] <=> GTP [nucleus]

32. hydrogen peroxide nuclear transport
   Hydrogen peroxide [cytosol] <=> Hydrogen peroxide [nucleus]

33. water nuclear transport
   H2O [nucleus] <=> H2O [cytosol]

34. L-lysine transport, nuclear
   L-lysine [cytosol] <=> L-lysine [nucleus]

35. NAD transport, nuclear through pores
   NAD+ [nucleus] <=> NAD+ [cytosol]

36. NADPH transport, nuclear through pores
   NADPH [nucleus] <=> NADPH [cytosol]

37. NICRNT transport, nuclear trhough pore
   Nicotinate D-ribonucleotide [cytosol] <=> Nicotinate D-ribonucleotide [nucleus]

38. NMN transport, nuclear trhough pore
   NMN [cytosol] <=> NMN [nucleus]

39. superoxide anion transport via diffusion (nucleus)
   Superoxide anion [cytosol] <=> Superoxide anion [nucleus]

40. O2 nuclear transport
   O2 [cytosol] <=> O2 [nucleus]

41. phosphate transport, nuclear
   Phosphate [nucleus] <=> Phosphate [cytosol]

42. Inorganic triphosphate transport through nuclear pore
   Inorganic triphosphate [cytosol] <=> Inorganic triphosphate [nucleus]

43. Inorganic diphosphate transport through nuclear pore
   Diphosphate [cytosol] <=> Diphosphate [nucleus]

44. uridine  transport in nucleus
   Uridine [cytosol] <=> Uridine [nucleus]

45. IDP nuclear transport
   IDP [cytosol] <=> IDP [nucleus]